Organism: Bos taurus
Category: Metabolite Pathway / Metabolic
Propagated by homology from SMP0024561

Description
A triglyceride (TG, triacylglycerol, TAG, or triacylglyceride) is an ester derived from glycerol and three fatty acids. Triglycerides are the main constituents of body fat in humans and other animals, as well as vegetable fat. They are also present in the blood to enable the bidirectional transference of adipose fat and blood glucose from the liver, and are a major component of human skin oils. (Wikipedia) De novo biosynthesis of triglycerides is also known as the phosphatidic acid pathway, and it is mainly associated with the liver and adipose tissue. All membrane-localized enzymes are coloured dark green in the image. First, dihydroxyacetone phosphate (or glycerone phosphate) from glycolysis is used by the cytosolic enzyme glycerol-3-phosphate dehydrogenase [NAD(+)] to synthesize sn-glycerol 3-phosphate. Second, the mitochondrial outer membrane enzyme glycerol-3-phosphate acyltransferase esterifies an acyl-group to the sn-1 position of sn-glycerol 3-phosphate to form 1-acyl-sn-glycerol 3-phosphate (lysophosphatidic acid or LPA). The next three steps are localized to the endoplasmic reticulum membrane. The enzyme 1-acyl-sn-glycerol-3-phosphate acyltransferase converts LPA into phosphatidic acid (1,2-diacyl-sn-glycerol 3-phosphate) by esterifying an acyl-group to the sn-2 position of the glycerol backbone. Next, magnesium-dependent phosphatidate phosphatase catalyzes the conversion of phosphatidic acid into diacylglycerol. Last, the enzyme diacylglycerol O-acyltransferase synthesizes triacylglycerol from diacylglycerol and a fatty acyl-CoA.

Reactions among these elements
1. Dihydroxyacetone phosphate + NADH => Glycerol 3-phosphate + NAD; catalyst: Glycerol-3-phosphate dehydrogenase [NAD(+)], cytoplasmic (GPD1)
2. γ-Linolenoyl-CoA + Glycerol 3-phosphate => Coenzyme A + LysoPA(18:3(6Z,9Z,12Z)/0:0); catalyst: Glycerol-3-phosphate acyltransferase (GNPAT)
3. LysoPA(18:3(6Z,9Z,12Z)/0:0) + Meadoyl-CoA => Coenzyme A + PA(18:3(6Z,9Z,12Z)/20:3(5Z,8Z,11Z)); catalyst: 1-Acyl-sn-glycerol-3-phosphate acyltransferase (AGPAT1)
4. PA(18:3(6Z,9Z,12Z)/20:3(5Z,8Z,11Z)) + Water => DG(18:3(6Z,9Z,12Z)/20:3(5Z,8Z,11Z)/0:0) + Phosphate; catalyst: Phosphatidate phosphatase
5. DG(18:3(6Z,9Z,12Z)/20:3(5Z,8Z,11Z)/0:0) + α-Linolenoyl-CoA => TG(18:3(6Z,9Z,12Z)/20:3(5Z,8Z,11Z)/18:3(9Z,12Z,15Z)) + Coenzyme A; catalyst: Diacylglycerol O-acyltransferase

Proteins
Glycerol-3-phosphate dehydrogenase [NAD(+)], cytoplasmic (GPD1, Q5EA88)

Metabolites
Coenzyme A; DG(18:3(6Z,9Z,12Z)/20:3(5Z,8Z,11Z)/0:0); Dihydroxyacetone phosphate; Glycerol 3-phosphate; Hydrogen Ion; LysoPA(18:3(6Z,9Z,12Z)/0:0); Meadoyl-CoA; NAD; NADH; PA(18:3(6Z,9Z,12Z)/20:3(5Z,8Z,11Z)); Phosphate; TG(18:3(6Z,9Z,12Z)/20:3(5Z,8Z,11Z)/18:3(9Z,12Z,15Z)); Water; α-Linolenoyl-CoA; γ-Linolenoyl-CoA

References
PMID 16305752, PMID 16276094, PMID 11860120, PMID 19393038, PMID 11827942, PMID 12077321

Pathway: De Novo Triacylglycerol Biosynthesis TG(18:3(6Z,9Z,12Z)/20:3(5Z,8Z,11Z)/18:3(9Z,12Z,15Z)) (SMP0156936, PW158605)